EMBL GEMs Rhodopseudomonas palustris CGA009: Alternate Carbon Metabolism
Organism: Rhodopseudomonas palustris CGA009
102 reactions and 83 genes.
The model file names no subsystems; reactions are grouped by the subsystem or pathway that their identifiers have in BiGG, VMH, KEGG or MetaCyc, so a group may be only a fragment of its pathway.

- H+ + NADH + 2-Dehydro-D-gluconate -> D-Gluconate + NAD+ in the cytosol. 2-dehydro-D-gluconate reductase (NADH), encoded by I8G32_RS02195 [WP_011155990_1].
- 5-Dehydro-D-gluconate + H+ + NADPH <-> D-Gluconate + NADP+ in the cytosol. 5-dehydro-D-gluconate reductase (EC 1.1.1.69), encoded by I8G32_RS08605 [WP_011157241_1] or I8G32_RS24760 [WP_011160318_1].
- ATP + D-Gluconate -> 6-Phospho-D-gluconate + ADP + H+ in the cytosol. Gluconokinase (EC 2.7.1.12), encoded by I8G32_RS18740 [WP_042441221_1].
- H+ + NADPH + 2-Dehydro-D-gluconate -> D-Gluconate + NADP+ in the cytosol. 2-dehydro-D-gluconate reductase (NADPH) (EC 1.1.1.215), encoded by I8G32_RS02195 [WP_011155990_1].
- H2O + 2-Hydroxyhepta-2-4-dienedioate -> 2,4-Dihydroxyhept-2-enedioate in the cytosol. 2hh24dd hydratase, encoded by hpaH [WP_011159296_1].
- 2,4-Dihydroxyhept-2-enedioate -> Pyruvate + Succinic semialdehyde in the cytosol. 2,4-dihydroxyhept-2-ene-1,7-dioic acid aldolase (EC 4.1.2.52), encoded by I8G32_RS19330 [WP_011159293_1].
- Methylisocitrate <-> Pyruvate + Succinate in the cytosol. Methylisocitrate lyase (EC 4.1.3.30), encoded by prpB [WP_011157946_1] or I8G32_RS16310 [WP_011158719_1].
- Succinyl-CoA + 3-Methylbutanoic acid <-> Succinate + Isovaleryl-CoA in the cytosol. 3-oxoacid CoA-transferase (Succinyl-CoA: 3-methylbutanoate), encoded by I8G32_RS23540 [WP_011160084_1].
- 4-Methyl-2-oxopentanoate + CoA + Ferredoxin (oxidized form 4:2) <-> CO2 + H+ + Isovaleryl-CoA + Ferredoxin (reduced form 4:2) in the cytosol. 4-methyl-2-oxopentaoate dehydrogenase (ferredoxin), no gene assigned.
- Propanoyl-CoA + Succinate -> Propionate (n-C3:0) + Succinyl-CoA in the cytosol. Propanoyl-CoA: succinate CoA-transferase (EC 2.8.3.1), encoded by I8G32_RS02785 [WP_011156105_1] or I8G32_RS23540 [WP_011160084_1].
- ATP + CoA + Propionate (n-C3:0) -> ADP + Phosphate + Propanoyl-CoA in the cytosol. Acetate-CoA ligase (ADP-forming) (EC 6.2.1.13), encoded by WP_085977319.1.
- H2O + Oxaloacetate + Propanoyl-CoA -> 2-Methylcitrate + CoA + H+ in the cytosol. 2-methylcitrate synthase (EC 2.3.3.5), no gene assigned.
- 2-Methylcitrate -> Cis-2-Methylaconitate + H2O in the cytosol. 2-methylcitrate dehydratase (EC 4.2.1.79), no gene assigned.
- Cis-2-Methylaconitate + H2O <-> Methylisocitrate in the cytosol. 2-methylisocitrate dehydratase (EC 4.2.1.99), encoded by acnA [WP_011155770_1].
- Phosphate + Propanoyl-CoA -> CoA + Propanoyl phosphate in the cytosol. Phosphate acetyltransferase (EC 2.3.1.8), no gene assigned.
- ADP + Propanoyl phosphate <-> ATP + Propionate (n-C3:0) in the cytosol. Propionate kinase (EC 2.7.2.15), encoded by I8G32_RS23610 [WP_011160098_1] or otsB [WP_011160193_1].
- Succinyl-CoA -> (R)-Methylmalonyl-CoA in the cytosol. Methylmalonyl-CoA mutase (EC 5.4.99.2), encoded by scpA [WP_011157341_1] and WP_011157343.1.
- (R)-Methylmalonyl-CoA <-> (S)-Methylmalonyl-CoA in the cytosol. Methylmalonyl-CoA epimerase (EC 5.1.99.1), encoded by mce [WP_011158483_1] or I8G32_RS24160 [WP_011160201_1].
- H+ + (S)-Methylmalonyl-CoA -> CO2 + Propanoyl-CoA in the cytosol. Methylmalonyl-CoA decarboxylase (EC 4.1.1.9), no gene assigned.
- D-Ribulose 5-phosphate <-> D-Arabinose 5-phosphate in the cytosol. Arabinose-5-phosphate isomerase (EC 5.3.1.13), encoded by I8G32_RS04490 [WP_011156414_1].
- Arbutin 6-phosphate + H2O -> D-Glucose 6-phosphate + Hydroquinone in the cytosol. Arbutin 6-phosphate glucohydrolase (EC 3.2.1.86), encoded by I8G32_RS08875 [WP_011157462_1].
- D-Glucose 1-phosphate <-> D-Glucose 6-phosphate in the cytosol. Phosphoglucomutase (EC 5.4.2.5), encoded by I8G32_RS02330 [WP_011156017_1] or pgm [WP_011157045_1] or glmM [WP_011159852_1] or I8G32_RS22370 [WP_011159871_1].
- D-Glucose 6-phosphate + UDPglucose -> H+ + Alpha,alpha'-Trehalose 6-phosphate + UDP in the cytosol. Alpha,alpha-trehalose-phosphate synthase (UDP-forming) (EC 2.4.1.15), encoded by otsA [WP_011160192_1].
- H2O + Alpha,alpha'-Trehalose 6-phosphate -> D-Glucose 6-phosphate + D-Glucose in the cytosol. Trehalose-6-phosphate hydrolase (EC 3.2.1.93), encoded by I8G32_RS24620 [WP_011160291_1].
- H2O + Alpha,alpha'-Trehalose 6-phosphate -> Phosphate + Trehalose in the cytosol. Trehalose-phosphatase (EC 3.1.3.12), encoded by otsA [WP_011160192_1] or otsB [WP_011160193_1].
- Trehalose <-> Maltose in the cytosol. Maltose trehalose isomerase (EC 5.4.99.16), encoded by treS [WP_011159182_1].
- Maltose + Maltotriose -> D-Glucose + Maltotetraose in the cytosol. Amylomaltase (maltotriose) (EC 2.4.1.25), encoded by malQ [WP_011159180_1].
- Maltose + Maltotetraose -> D-Glucose + Maltopentaose in the cytosol. Amylomaltase (maltotetraose) (EC 2.4.1.25), encoded by malQ [WP_011159180_1].
- Maltose + Maltopentaose -> D-Glucose + Maltohexaose in the cytosol. Amylomaltase (maltopentaose) (EC 2.4.1.25), encoded by malQ [WP_011159180_1].
- Maltose + Maltohexaose -> D-Glucose + Maltoheptaose in the cytosol. Amylomaltase (maltohexaose) (EC 2.4.1.25), encoded by malQ [WP_011159180_1].
- H2O + Maltoheptaose -> D-Glucose + Maltohexaose in the cytosol. Maltodextrin glucosidase (maltoheptaose) (EC 3.2.1.20), encoded by I8G32_RS24620 [WP_011160291_1].
- H2O + Maltohexaose -> D-Glucose + Maltopentaose in the cytosol. Maltodextrin glucosidase (maltohexaose) (EC 3.2.1.20), encoded by I8G32_RS24620 [WP_011160291_1].
- H2O + Maltopentaose -> D-Glucose + Maltotetraose in the cytosol. Maltodextrin glucosidase (maltopentaose) (EC 3.2.1.74), encoded by I8G32_RS24620 [WP_011160291_1].
- H2O + Maltotetraose -> D-Glucose + Maltotriose in the cytosol. Maltodextrin glucosidase (maltotetraose), encoded by I8G32_RS24620 [WP_011160291_1].
- H2O + Maltotriose -> D-Glucose + Maltose in the cytosol. Maltodextrin glucosidase (maltotriose) (EC 3.2.1.20), encoded by I8G32_RS24620 [WP_011160291_1].
- Maltotetraose -> Maltosyltrehalose in the cytosol. Maltooligosyltrehalose synthase (maltotetraose), encoded by treY [WP_011159186_1].
- H2O + Maltosyltrehalose -> Maltose + Trehalose in the cytosol. Maltooligosyltrehalose trehalohydrolase (maltosyltrehalose), encoded by treZ [WP_011159185_1].
- Maltopentaose -> Maltotriosyltrehalose in the cytosol. Maltooligosyltrehalose synthase (maltopentaose), encoded by treY [WP_011159186_1].
- H2O + Maltotriosyltrehalose -> Maltotriose + Trehalose in the cytosol. Maltooligosyltrehalose trehalohydrolase (maltotriosyltrehalose), encoded by treZ [WP_011159185_1].
- Maltohexaose -> Maltotetraosyltrehalose in the cytosol. Maltooligosyltrehalose synthase (maltohexaose), encoded by treY [WP_011159186_1].
- H2O + Maltotetraosyltrehalose -> Maltotetraose + Trehalose in the cytosol. Maltooligosyltrehalose trehalohydrolase (maltotetraosyltrehalose), encoded by treZ [WP_011159185_1].
- Maltoheptaose -> Maltopentaosyltrehalose in the cytosol. Maltooligosyltrehalose synthase (maltoheptaose), encoded by treY [WP_011159186_1].
- H2O + Maltopentaosyltrehalose -> Maltopentaose + Trehalose in the cytosol. Maltooligosyltrehalose trehalohydrolase (maltopentaosyltrehalose), encoded by treZ [WP_011159185_1].
- N-acetylmuramate 6-phosphate + H2O -> N-Acetyl-D-glucosamine 6-phosphate + D-Lactate in the cytosol. N-acetylmuramate 6-phosphate hydrolase (EC 4.2.1.126), no gene assigned.
- N-Acetyl-D-glucosamine 6-phosphate + H2O -> Acetate + D-Glucosamine 6-phosphate in the cytosol. N-acetylglucosamine-6-phosphate deacetylase (EC 3.5.1.25), encoded by I8G32_RS03525 [WP_042441376_1].
- D-Glyceraldehyde + H+ + NADH <-> Glycerol + NAD+ in the cytosol. Alcohol dehydrogenase (glycerol) (EC 1.1.1.72), encoded by I8G32_RS10010 [WP_011157510_1].
- ATP + Glycerol -> ADP + Glycerol 3-phosphate + H+ in the cytosol. Glycerol kinase (EC 2.7.1.30), encoded by glpK [WP_011159244_1].
- Glycerol 3-phosphate + NADP+ <-> Dihydroxyacetone phosphate + H+ + NADPH in the cytosol. Glycerol-3-phosphate dehydrogenase (NADP) (EC 1.1.1.94), encoded by I8G32_RS01320 [WP_011155822_1].
- Dihydroxyacetone phosphate + H2O -> Dihydroxyacetone + Phosphate in the cytosol. Alkaline phosphatase (EC 3.1.3.2), encoded by I8G32_RS02035 [WP_011155959_1].
- H2O + NAD+ + Phenylacetaldehyde <-> 2 H+ + NADH + Phenylacetic acid in the cytosol. Aldehyde dehydrogenase (phenylacetaldehyde, NAD) (EC 1.2.1.5), encoded by I8G32_RS00575 [WP_011155683_1].
- ATP + CoA + Phenylacetic acid -> AMP + Phenylacetyl-CoA + Diphosphate in the cytosol. Phenylacetate-CoA ligase (EC 6.2.1.30), encoded by I8G32_RS06270 [WP_011156793_1] or paaK [WP_011157450_1].
- H+ + NADPH + O2 + Phenylacetyl-CoA -> H2O + NADP+ + Ring 1,2-epoxyphenylacetyl-CoA in the cytosol. Ring 1,2-phenylacetyl-CoA epoxidase (NADPH), no gene assigned.
- Ring 1,2-epoxyphenylacetyl-CoA <-> 2-oxepin-2(3H)-ylideneacetyl-CoA in the cytosol. Ring 1,2-epoxyphenylacetyl-CoA isomerase (oxepin-CoA forming), encoded by I8G32_RS08985 [WP_011157264_1].
- 2-oxepin-2(3H)-ylideneacetyl-CoA + 2 H2O + NADP+ -> 3-oxo-5,6-dehydrosuberyl-CoA + 2 H+ + NADPH in the cytosol. Oxepin-CoA hydrolase/ 3-oxo-5,6-dehydrosuberyl-CoA semialdehyde dehydrogenase (NADP+), encoded by paaZ [WP_011157452_1].
- 3-oxo-5,6-dehydrosuberyl-CoA + CoA -> 2,3-dehydroadipyl-CoA + Acetyl-CoA in the cytosol. 3-oxo-5,6-dehydrosuberyl-CoA thiolase (EC 2.3.1.223), encoded by I8G32_RS08985 [WP_011157264_1] and I8G32_RS08710 [WP_011157430_1].
- 2,3-dehydroadipyl-CoA + H2O <-> (3S)-3-Hydroxyadipyl-CoA in the cytosol. 2,3-dehydroadipyl-CoA hydratase (EC 4.2.1.17), encoded by I8G32_RS14225 [WP_011158316_1].
- (3S)-3-Hydroxyadipyl-CoA + NAD+ <-> H+ + NADH + 3-Oxoadipyl-CoA in the cytosol. 3-hydroxyadipyl-CoA dehydrogenase (NAD+) (EC 1.1.1.35), no gene assigned.
- Acetyl-CoA + Hexanoate (n-C6:0) -> Acetate + Hexanoyl-CoA (n-C6:0CoA) in the cytosol. Acetyl-CoA:hexanoate-CoA transferase (EC 2.8.3.8), no gene assigned.
- H2O + NADP+ + Propanal -> 2 H+ + NADPH + Propionate (n-C3:0) in the cytosol. Aldehyde dehydrogenase (propanal, NADP), encoded by WP_011156770.1.
- Butanal + H2O + NAD+ -> Butyrate (n-C4:0) + 2 H+ + NADH in the cytosol. Aldehyde dehydrogenase (butanal, NAD), encoded by I8G32_RS00575 [WP_011155683_1].
- Allantoate + 2 H+ + 2 H2O -> CO2 + 2 Ammonium + (-)-Ureidoglycolate in the cytosol. Allantoate amidohydrolase (EC 3.5.3.9), no gene assigned.
- D Arabinose <-> D-Ribulose in the cytosol. L-fucose isomerase (EC 5.3.1.3), encoded by mutS [WP_011156080_1].
- L-Arabinose <-> L-Ribulose in the cytosol. L-arabinose isomerase (EC 5.3.1.4), no gene assigned.
- ATP + L-Ribulose -> ADP + H+ + L-Ribulose 5-phosphate in the cytosol. L-ribulokinase (L-ribulose) (EC 2.7.1.16), no gene assigned.
- L-Ribulose 5-phosphate <-> D-Xylulose 5-phosphate in the cytosol. L-ribulose-phosphate 4-epimerase (EC 5.1.3.4), encoded by I8G32_RS09450 [WP_042440951_1].
- H2O + 6pgg c -> D-Glucose 6-phosphate + D-Glucose in the cytosol. 6-phospho-beta-glucosidase, encoded by I8G32_RS08875 [WP_011157462_1].
- H2O + Cyclic diguanosine monophosphate -> H+ + 5-Phosphoguanylyl(3->5)guanosine in the cytosol. 3,5-cyclic-nucleotide phosphodiesterase, encoded by I8G32_RS02030 [WP_011155958_1] or WP_011156344.1 or I8G32_RS05000 [WP_011156512_1] or I8G32_RS06015 [WP_011156744_1] or I8G32_RS17520 [WP_011158952_1] or I8G32_RS22530 [WP_011159902_1] or I8G32_RS24985 [WP_012497922_1] or I8G32_RS00745 [WP_042440664_1].
- ATP + Deoxyribose -> 2-Deoxy-D-ribose 5-phosphate + ADP + H+ in the cytosol. Deoxyribokinase (EC 2.7.1.15), encoded by I8G32_RS03170 [WP_011156180_1] or I8G32_RS24065 [WP_011160188_1].
- 2-Deoxy-D-ribose 5-phosphate -> Acetaldehyde + Glyceraldehyde 3-phosphate in the cytosol. Deoxyribose-phosphate aldolase (EC 4.1.2.4), no gene assigned.
- Acetaldehyde + H2O + NAD+ -> Acetate + 2 H+ + NADH in the cytosol. Aldehyde dehydrogenase (acetaldehyde, NAD) (EC 1.2.1.5), encoded by I8G32_RS00575 [WP_011155683_1] or WP_011156770.1.
- Acetaldehyde + H2O + NADP+ -> Acetate + 2 H+ + NADPH in the cytosol. Aldehyde dehydrogenase (acetaldehyde, NADP) (EC 1.2.1.5), encoded by WP_011156770.1.
- D-tartrate -> H2O + Oxaloacetate in the cytosol. D(-)-tartrate dehydratase (EC 4.2.1.81), encoded by queD [WP_011157217_1] or I8G32_RS19970 [WP_011159412_1].
- Formyl-CoA + Oxalate <-> Formate + Oxalyl-CoA in the cytosol. Formyl-CoA Transferase (EC 2.8.3.16), encoded by frc [WP_042440972_1].
- Glycerol 2-phosphate + H2O -> Glycerol + Phosphate in the cytosol. Glycerol-2-phosphate phosphatase (EC 3.1.3.19), encoded by I8G32_RS04790 [WP_011156472_1].
- D-Galactarate -> 5-Dehydro-4-deoxy-D-glucarate + H2O in the cytosol. Galactarate dehydratase (EC 4.2.1.42), no gene assigned.
- 5-Dehydro-4-deoxy-D-glucarate -> 2-Hydroxy-3-oxopropanoate + Pyruvate in the cytosol. 5-dehydro-4-deoxyglucarate aldolase (EC 4.1.2.20), encoded by I8G32_RS19330 [WP_011159293_1].
- Hydroxypyruvate <-> 2-Hydroxy-3-oxopropanoate in the cytosol. Hydroxypyruvate isomerase (EC 5.3.1.22), encoded by otnI [WP_011157259_1].
- 2-Hydroxy-3-oxopropanoate + H+ + NADH <-> (R)-Glycerate + NAD+ in the cytosol. Tartronate semialdehyde reductase (EC 1.1.1.60), encoded by I8G32_RS10100 [WP_011157528_1] or I8G32_RS12600 [WP_011158004_1].
- H2O + Melibiose -> D-Galactose + D-Glucose in the cytosol. A-galactosidase (melibiose) (EC 3.2.1.22), encoded by I8G32_RS01965 [WP_011155946_1].
- ATP + D-Galactose <-> ADP + Alpha-D-Galactose 1-phosphate + H+ in the cytosol. Galactokinase (EC 2.7.1.6), no gene assigned.
- ATP + D-Mannose -> ADP + H+ + D-Mannose 6-phosphate in the cytosol. Hexokinase (D-mannose:ATP) (EC 2.7.1.7), no gene assigned.
- D-Mannose 1-phosphate <-> D-Mannose 6-phosphate in the cytosol. Phosphomannomutase (EC 5.4.2.8), encoded by I8G32_RS17065 [WP_011158863_1].
- H+ + Hydroxypyruvate + NADH -> (R)-Glycerate + NAD+ in the cytosol. Hydroxypyruvate reductase (NADH) (EC 1.1.1.81), encoded by I8G32_RS02195 [WP_011155990_1] or I8G32_RS08915 [WP_011157470_1] or I8G32_RS15325 [WP_011158524_1] or serA [WP_011159842_1].
- H+ + Hydroxypyruvate + NADPH -> (R)-Glycerate + NADP+ in the cytosol. Hydroxypyruvate reductase (NADPH) (EC 1.1.1.81), encoded by I8G32_RS02195 [WP_011155990_1].
- H2O + L-Lactaldehyde + NAD+ -> 2 H+ + L-Lactate + NADH in the cytosol. Lactaldehyde dehydrogenase (EC 1.2.1.22), encoded by I8G32_RS00575 [WP_011155683_1] or WP_011156770.1 or I8G32_RS10010 [WP_011157510_1].
- H+ + L-Lactaldehyde + NADH <-> (S)-Propane-1,2-diol + NAD+ in the cytosol. Lacaldehyde reductase (S-propane-1,2-diol forming) (EC 1.1.1.77), encoded by WP_042441352.1.
- D-Malate + NAD+ -> CO2 + NADH + Pyruvate in the cytosol. Malate decarboxylating oxidoreductase (decarboxylating) (EC 1.1.1.83), encoded by I8G32_RS08905 [WP_011157468_1].
- H2O + 2-Oxopent-4-enoate -> 4-Hydroxy-2-oxopentanoate in the cytosol. 2-oxopent-4-enoate hydratase (EC 4.2.1.80), encoded by hpaH [WP_011159296_1].
- 4-Hydroxy-2-oxopentanoate -> Acetaldehyde + Pyruvate in the cytosol. 4-hydroxy-2-oxopentanoate aldolase (EC 4.1.3.39), no gene assigned.
- 2-Phosphoglycolate + H2O -> Glycolate + Phosphate in the cytosol. Phosphoglycolate phosphatase (EC 3.1.3.18), encoded by I8G32_RS10135 [WP_011157535_1] or I8G32_RS21645 [WP_011159734_1] or I8G32_RS22370 [WP_011159871_1] or I8G32_RS23370 [WP_011160054_1].
- Glycolate + Ubiquinone-8 -> Glyoxylate + Ubiquinol-8 in the cytosol. Glycolate oxidase, encoded by (I8G32_RS05765 [WP_011156694_1] and I8G32_RS05770 [WP_011156695_1]) or (I8G32_RS05765 [WP_011156694_1] and I8G32_RS05770 [WP_011156695_1] and glcF [WP_011156696_1]).
- Glycolate + Menaquinone 8 -> Glyoxylate + Menaquinol 8 in the cytosol. Glycolate oxidase, encoded by (I8G32_RS05765 [WP_011156694_1] and I8G32_RS05770 [WP_011156695_1]) or (I8G32_RS05765 [WP_011156694_1] and I8G32_RS05770 [WP_011156695_1] and glcF [WP_011156696_1]).
- 2-Demethylmenaquinone 8 + Glycolate -> 2-Demethylmenaquinol 8 + Glyoxylate in the cytosol. Glycolate oxidase, encoded by (I8G32_RS05765 [WP_011156694_1] and I8G32_RS05770 [WP_011156695_1]) or (I8G32_RS05765 [WP_011156694_1] and I8G32_RS05770 [WP_011156695_1] and glcF [WP_011156696_1]).
- H2O + Sucrose -> D-Fructose + D-Glucose in the cytosol. Sucrose hydrolyzing enzyme (EC 3.2.1.48), encoded by I8G32_RS24620 [WP_011160291_1].
- ATP + D-Fructose -> ADP + D-Fructose 6-phosphate + H+ in the cytosol. Hexokinase (D-fructose:ATP) (EC 2.7.1.4), no gene assigned.
- UDPglucose <-> UDPgalactose in the cytosol. UDPglucose 4-epimerase (EC 5.1.3.2), encoded by I8G32_RS20235 [WP_011159462_1] or galE [WP_011159526_1] or galE [WP_011160114_1] or denD [WP_042441197_1] or I8G32_RS20525 [WP_042441253_1].
- H2O + Uridine -> D-Ribose + Uracil in the cytosol. Uridine hydrolase (EC 3.2.2.3), no gene assigned.
- ATP + D-Ribose -> ADP + H+ + Alpha-D-Ribose 5-phosphate in the cytosol. Ribokinase (EC 2.7.1.15), encoded by I8G32_RS03170 [WP_011156180_1] or I8G32_RS19460 [WP_011159319_1] or I8G32_RS24065 [WP_011160188_1].
- Gamma-glutamyl-gamma-butyraldehyde + H2O + NADP+ <-> Gamma-glutamyl-gamma aminobutyric acid + 2 H+ + NADPH in the cytosol. Gamma-glutamyl-gamma aminobutyric acid dehydrogenase (EC 1.2.1.-), no gene assigned.
- Gamma-glutamyl-gamma aminobutyric acid + H2O -> 4-Aminobutanoate + L-Glutamate in the cytosol. Gamma-glutamyl-gamma-aminobutyric acid hydrolase (EC 3.5.1.94), encoded by I8G32_RS07475 [WP_011157025_1].
- ATP + L-Glutamate + Putrescine -> ADP + Gamma-glutamyl-putrescine + H+ + Phosphate in the cytosol. Gamma glutamyl putrescine synthase (EC 6.3.1.11), encoded by I8G32_RS07150 [WP_011156964_1].
- Gamma-glutamyl-putrescine + H2O + O2 -> Gamma-glutamyl-gamma-butyraldehyde + Hydrogen peroxide + Ammonium in the cytosol. Gamma glutamyl putrescine oxidase, encoded by I8G32_RS13560 [WP_011158188_1].